Glycerophospholipid metabolism in Salmonella enterica subsp enterica serovar Montevideo str LQC 10 (part 2 of 2)
Subsystem of AGORA2 Salmonella enterica subsp enterica serovar Montevideo str LQC 10, a genome-scale metabolic model of Salmonella enterica subsp enterica serovar Montevideo str LQC 10, version 2.01. It holds 204 reactions and 66 genes.

105. isotetradecanoyl-glycerol-3-phosphate O-acyltransferase (G3PATI14), EC 2.3.1.15
   Glycerol 3-phosphate + H+ + fa1coa,Iso-C14:0 CoA Isotetradecanoyl-CoA => 1-isotetradecanoyl-sn-glycerol 3-phosphate (12-methyl-tridecanoyl, iso-C14) + CoA  (cytosol)
   Genes: (SEEM010_RS40975 or WP_001272785.1) or (SEEM010_RS30100 and SEEM010_RS32375)

106. isotetradecanoyl-1-acylglycerol-3-phosphate O-acyltransferase (ACOAAGPATI14), EC 2.3.1.51
   1-isotetradecanoyl-sn-glycerol 3-phosphate (12-methyl-tridecanoyl, iso-C14) + fa1coa,Iso-C14:0 CoA Isotetradecanoyl-CoA => CoA + H+ + 1,2-diisotetradecanoyl-sn-glycerol 3-phosphate (12-methyl-tridecanoyl, iso-C14)  (cytosol)
   Genes: SEEM010_RS30270

107. isotetradecanoyl-phosphatidate cytidylyltransferase (DASYNI14), EC 2.7.7.41
   CTP + H+ + 1,2-diisotetradecanoyl-sn-glycerol 3-phosphate (12-methyl-tridecanoyl, iso-C14) => CDP-1,2-diisotetradecanoylglycerol (12-methyl-tridecanoyl, iso-C14) + Diphosphate  (cytosol)
   Genes: SEEM010_RS42815 or WP_000922422.1

108. isotetradecanoyl-CDPdiacylglycerolsn-glycerol-3-phosphate 3-phosphatidyltransferase (PGSAI14), EC 2.7.8.5
   CDP-1,2-diisotetradecanoylglycerol (12-methyl-tridecanoyl, iso-C14) + Glycerol 3-phosphate => CMP + H+ + Phosphatidylglycerophosphate (12-methyltridecanoyl, iso-C14)  (cytosol)
   Genes: WP_001160195.1 or SEEM010_RS33485

109. isotetradecanoyl-Phosphatidylglycerophosphate phosphohydrolase (PGPPI14), EC 3.1.3.27
   H2O + Phosphatidylglycerophosphate (12-methyltridecanoyl, iso-C14) => Phosphatidylglycerol (12-methyltridecanoyl, iso-C14) + phosphate  (cytosol)
   Genes: (SEEM010_RS28275 or WP_000154059.1) or (SEEM010_RS24305 or WP_000948651.1)

110. isotetradecanoyl-CDPdiacylglycerol-serine O-phosphatidyltransferase (PSSAI14), EC 2.7.8.8
   CDP-1,2-diisotetradecanoylglycerol (12-methyl-tridecanoyl, iso-C14) + L-serine => CMP + H+ + Phosphatidylserine (12-methyl-tridecanoyl, iso-C14)  (cytosol)
   Genes: SEEM010_RS42455

111. isotetradecanoyl-phosphatidylserine decarboxylase (PSDI14), EC 4.1.1.65
   H+ + Phosphatidylserine (12-methyl-tridecanoyl, iso-C14) => CO2 + Phosphatidylethanolamine (12-methyl-tridecanoyl, iso-C14)  (cytosol)
   Genes: SEEM010_RS41545

112. isopentadecanoyl-glycerol-3-phosphate O-acyltransferase (G3PATI15), EC 2.3.1.15
   Glycerol 3-phosphate + H+ + fa3coa,Iso-C15:0 CoA Isopentadecanoyl-CoA => 1-isopentadecanoyl-sn-glycerol 3-phosphate (13-methyl-tetradecanoyl, iso-C15) + CoA  (cytosol)
   Genes: (WP_001272785.1 or SEEM010_RS40975) or (SEEM010_RS30100 and SEEM010_RS32375)

113. isopentadecanoyl-1-acylglycerol-3-phosphate O-acyltransferase (ACOAAGPATI15), EC 2.3.1.51
   1-isopentadecanoyl-sn-glycerol 3-phosphate (13-methyl-tetradecanoyl, iso-C15) + fa3coa,Iso-C15:0 CoA Isopentadecanoyl-CoA => CoA + H+ + 1,2-diisopentadecanoyl-sn-glycerol 3-phosphate (13-methyl-tetradecanoyl, iso-C15)  (cytosol)
   Genes: SEEM010_RS30270

114. isopentadecanoyl-phosphatidate cytidylyltransferase (DASYNI15), EC 2.7.7.41
   CTP + H+ + 1,2-diisopentadecanoyl-sn-glycerol 3-phosphate (13-methyl-tetradecanoyl, iso-C15) => CDP-1,2-diisopentadecanoylglycerol (13-methyl-tetradecanoyl, iso-C15) + Diphosphate  (cytosol)
   Genes: WP_000922422.1 or SEEM010_RS42815

115. isopentadecanoyl-CDPdiacylglycerolsn-glycerol-3-phosphate 3-phosphatidyltransferase (PGSAI15), EC 2.7.8.5
   CDP-1,2-diisopentadecanoylglycerol (13-methyl-tetradecanoyl, iso-C15) + Glycerol 3-phosphate => CMP + H+ + Phosphatidylglycerophosphate (13-methyltetradecanoyl, iso-C15)  (cytosol)
   Genes: WP_001160195.1 or SEEM010_RS33485

116. isopentadecanoyl-Phosphatidylglycerophosphate phosphohydrolase (PGPPI15), EC 3.1.3.27
   H2O + Phosphatidylglycerophosphate (13-methyltetradecanoyl, iso-C15) => Phosphatidylglycerol (13-methyltetradecanoyl, iso-C15) + phosphate  (cytosol)
   Genes: (WP_000154059.1 or SEEM010_RS28275) or (WP_000948651.1 or SEEM010_RS24305)

117. isopentadecanoyl-CDPdiacylglycerol-serine O-phosphatidyltransferase (PSSAI15), EC 2.7.8.8
   CDP-1,2-diisopentadecanoylglycerol (13-methyl-tetradecanoyl, iso-C15) + L-serine => CMP + H+ + Phosphatidylserine (13-methyl-tetradecanoyl, iso-C15)  (cytosol)
   Genes: SEEM010_RS42455

118. isopentadecanoyl-phosphatidylserine decarboxylase (PSDI15), EC 4.1.1.65
   H+ + Phosphatidylserine (13-methyl-tetradecanoyl, iso-C15) => CO2 + Phosphatidylethanolamine (13-methyl-tetradecanoyl, iso-C15)  (cytosol)
   Genes: SEEM010_RS41545

119. isohexadecanoyl-glycerol-3-phosphate O-acyltransferase (G3PATI16), EC 2.3.1.15
   Glycerol 3-phosphate + H+ + fa6coa,Iso-C16:0 CoA Isohexadecanoyl-CoA => 1-isohexadecanoyl-sn-glycerol 3-phosphate (14-methyl-pentadecanoyl, iso-C16) + CoA  (cytosol)
   Genes: (SEEM010_RS40975 or WP_001272785.1) or (SEEM010_RS32375 and SEEM010_RS30100)

120. isohexadecanoyl-1-acylglycerol-3-phosphate O-acyltransferase (ACOAAGPATI16), EC 2.3.1.51
   1-isohexadecanoyl-sn-glycerol 3-phosphate (14-methyl-pentadecanoyl, iso-C16) + fa6coa,Iso-C16:0 CoA Isohexadecanoyl-CoA => CoA + H+ + 1,2-diisohexadecanoyl-sn-glycerol 3-phosphate (14-methyl-pentadecanoyl, iso-C16)  (cytosol)
   Genes: SEEM010_RS30270

121. isohexadecanoyl-phosphatidate cytidylyltransferase (DASYNI16), EC 2.7.7.41
   CTP + H+ + 1,2-diisohexadecanoyl-sn-glycerol 3-phosphate (14-methyl-pentadecanoyl, iso-C16) => CDP-1,2-diisohexadecanoylglycerol (14-methyl-pentadecanoyl, iso-C16) + Diphosphate  (cytosol)
   Genes: WP_000922422.1 or SEEM010_RS42815

122. isohexadecanoyl-CDPdiacylglycerolsn-glycerol-3-phosphate 3-phosphatidyltransferase (PGSAI16), EC 2.7.8.5
   CDP-1,2-diisohexadecanoylglycerol (14-methyl-pentadecanoyl, iso-C16) + Glycerol 3-phosphate => CMP + H+ + Phosphatidylglycerophosphate (14-methylpentadecanoyl, iso-C16)  (cytosol)
   Genes: SEEM010_RS33485 or WP_001160195.1

123. isohexadecanoyl-Phosphatidylglycerophosphate phosphohydrolase (PGPPI16), EC 3.1.3.27
   H2O + Phosphatidylglycerophosphate (14-methylpentadecanoyl, iso-C16) => Phosphatidylglycerol (14-methylpentadecanoyl, iso-C16) + phosphate  (cytosol)
   Genes: (WP_000154059.1 or SEEM010_RS28275) or (WP_000948651.1 or SEEM010_RS24305)

124. isohexadecanoyl-CDPdiacylglycerol-serine O-phosphatidyltransferase (PSSAI16), EC 2.7.8.8
   CDP-1,2-diisohexadecanoylglycerol (14-methyl-pentadecanoyl, iso-C16) + L-serine => CMP + H+ + Phosphatidylserine (14-methyl-pentadecanoyl, iso-C16)  (cytosol)
   Genes: SEEM010_RS42455

125. isohexadecanoyl-phosphatidylserine decarboxylase (PSDI16), EC 4.1.1.65
   H+ + Phosphatidylserine (14-methyl-pentadecanoyl, iso-C16) => CO2 + Phosphatidylethanolamine (14-methyl-pentadecanoyl, iso-C16)  (cytosol)
   Genes: SEEM010_RS41545

126. isoheptadecanoyl-glycerol-3-phosphate O-acyltransferase (G3PATI17), EC 2.3.1.15
   Glycerol 3-phosphate + fa11coa, Iso-C17:0 CoA Isoheptadecanoyl-CoA => 1-isoheptadecanoyl-sn-glycerol 3-phosphate (15-methyl-hexadecanoyl, iso-C17) + CoA  (cytosol)
   Genes: (SEEM010_RS40975 or WP_001272785.1) or (SEEM010_RS30100 and SEEM010_RS32375)

127. isoheptadecanoyl-1-acylglycerol-3-phosphate O-acyltransferase (ACOAAGPATI17), EC 2.3.1.51
   1-isoheptadecanoyl-sn-glycerol 3-phosphate (15-methyl-hexadecanoyl, iso-C17) + fa11coa, Iso-C17:0 CoA Isoheptadecanoyl-CoA => CoA + 1,2-diisoheptadecanoyl-sn-glycerol 3-phosphate (15-methyl-hexadecanoyl, iso-C17)  (cytosol)
   Genes: SEEM010_RS30270

128. isoheptadecanoyl-phosphatidate cytidylyltransferase (DASYNI17), EC 2.7.7.41
   CTP + H+ + 1,2-diisoheptadecanoyl-sn-glycerol 3-phosphate (15-methyl-hexadecanoyl, iso-C17) => CDP-1,2-diisoheptadecanoylglycerol (15-methyl-hexadecanoyl, iso-C17) + Diphosphate  (cytosol)
   Genes: SEEM010_RS42815 or WP_000922422.1

129. isoheptadecanoyl-CDPdiacylglycerolsn-glycerol-3-phosphate 3-phosphatidyltransferase (PGSAI17), EC 2.7.8.5
   CDP-1,2-diisoheptadecanoylglycerol (15-methyl-hexadecanoyl, iso-C17) + Glycerol 3-phosphate => CMP + H+ + Phosphatidylglycerophosphate (15-methyl-hexadecanoyl, iso-C17)  (cytosol)
   Genes: SEEM010_RS33485 or WP_001160195.1

130. isoheptadecanoyl-Phosphatidylglycerophosphate phosphohydrolase (PGPPI17), EC 3.1.3.27
   H2O + Phosphatidylglycerophosphate (15-methyl-hexadecanoyl, iso-C17) => Phosphatidylglycerol (15-methyl-hexadecanoyl, iso-C17) + phosphate  (cytosol)
   Genes: (SEEM010_RS28275 or WP_000154059.1) or (SEEM010_RS24305 or WP_000948651.1)

131. isoheptadecanoyl-CDPdiacylglycerol-serine O-phosphatidyltransferase (PSSAI17), EC 2.7.8.8
   CDP-1,2-diisoheptadecanoylglycerol (15-methyl-hexadecanoyl, iso-C17) + L-serine => CMP + H+ + Phosphatidylserine (15-methyl-hexadecanoyl, iso-C17)  (cytosol)
   Genes: SEEM010_RS42455

132. isoheptadecanoyl-phosphatidylserine decarboxylase (PSDI17), EC 4.1.1.65
   H+ + Phosphatidylserine (15-methyl-hexadecanoyl, iso-C17) => CO2 + Phosphatidylethanolamine (15-methyl-hexadecanoyl, iso-C17)  (cytosol)
   Genes: SEEM010_RS41545

133. Glycerol-3-Phosphate Dehydrogenase (NAD) (G3PD1), EC 1.1.1.94
   Glycerol 3-phosphate + NAD+ <=> Dihydroxyacetone phosphate + H+ + NADH  (cytosol)
   Genes: SEEM010_RS23510 or SEEM010_RS23510

134. Alkaline Phosphatase (ALKP), EC 3.1.3.1
   Dihydroxyacetone phosphate + H2O => glycerone + phosphate  (cytosol)
   Genes: WP_000985570.1 or WP_000217907.1

135. Acyl-CoA:glycerone-phosphate O-acyltransferase (GPOAT)
   Acyl coenzyme A + Dihydroxyacetone phosphate <=> 1-acylglycerone 3-phosphate(2-) + CoA + H+  (cytosol)
   Genes: WP_001122761.1 or SEEM010_RS40815

136. glycerol-3-phosphate dehydrogenase (NADP) (G3PD2), EC 1.1.1.94
   Glycerol 3-phosphate + NADP+ => Dihydroxyacetone phosphate + H+ + NADPH  (cytosol)
   Genes: SEEM010_RS23510 or SEEM010_RS23510

137. glycerol-3-phosphate dehydrogenase (ubiquinone-8) (G3PD5), EC 1.1.99.5
   Glycerol 3-phosphate + Ubiquinone-8 => Dihydroxyacetone phosphate + Ubiquinol-8  (cytosol)
   Genes: WP_000448178.1

138. glycerol-3-phosphate dehydrogenase (menaquinone-8) (G3PD6), EC 1.1.99.5
   Glycerol 3-phosphate + Menaquinone 8 => Dihydroxyacetone phosphate + Menaquinol 8  (cytosol)
   Genes: SEEM010_RS44115 or ((WP_000667156.1 or SEEM010_RS39835) and SEEM010_RS39830)

139. glycerol-3-phosphate dehydrogenase (demethylmenaquinone-8) (G3PD7), EC 1.1.99.5
   2-Demethylmenaquinone 8 + Glycerol 3-phosphate => 2-Demethylmenaquinol 8 + Dihydroxyacetone phosphate  (cytosol)
   Genes: SEEM010_RS44115 or (SEEM010_RS39830 and (SEEM010_RS39835 or WP_000667156.1))

140. glycerol 3 phosphate dehydrogenase FAD irreversible (G3PD8i)
   FAD + Glycerol 3-phosphate => Dihydroxyacetone phosphate + FADH2  (cytosol)
   Genes: (SEEM010_RS39835 or WP_000667156.1) or SEEM010_RS44115 or SEEM010_RS39830 or WP_000448178.1

141. Phosphatidylserine syntase (n-C14:0) (PSSA140), EC 2.7.8.8
   CDP-1,2-ditetradecanoylglycerol + L-serine => CMP + H+ + phosphatidylserine (ditetradecanoyl, n-C14:0)  (cytosol)
   Genes: SEEM010_RS42455

142. Phosphatidylserine decarboxylase (n-C14:0) (PSD140), EC 4.1.1.65
   H+ + phosphatidylserine (ditetradecanoyl, n-C14:0) => CO2 + phosphatidylethanolamine (ditetradecanoyl, n-C14:0)  (cytosol)
   Genes: SEEM010_RS41545

143. N-Acyl-L-amino-acid amidohydrolase (ALAAH)
   N-Acyl-L-amino acid + H2O <=> R total + H+ + L-2-Amino acid  (cytosol)
   Genes: WP_001277825.1

144. 6-carboxyhexanoate-CoA ligase (CHCOAL), EC 6.2.1.14
   ATP + CoA + Pimelate => AMP + Pimeloyl-CoA + Diphosphate  (cytosol)

145. diacylglycerol kinase (n-C12:0) (DAGK120), EC 2.7.1.107
   1,2-Diacyl-sn-glycerol (didodecanoyl, n-C12:0) + ATP => ADP + H+ + 1,2-didodecanoyl-sn-glycerol 3-phosphate  (cytosol)
   Genes: WP_000002900.1 or SEEM010_RS40980

146. diacylglycerol kinase (n-C14:0) (DAGK140), EC 2.7.1.107
   1,2-Diacyl-sn-glycerol (ditetradecanoyl, n-C14:0) + ATP => ADP + H+ + 1,2-ditetradecanoyl-sn-glycerol 3-phosphate  (cytosol)
   Genes: SEEM010_RS40980 or WP_000002900.1

147. diacylglycerol kinase (n-C14:1) (DAGK141), EC 2.7.1.107
   1,2-Diacyl-sn-glycerol (ditetradec-7-enoyl, n-C14:1) + ATP => ADP + H+ + 1,2-ditetradec-7-enoyl-sn-glycerol 3-phosphate  (cytosol)
   Genes: SEEM010_RS40980 or WP_000002900.1

148. diacylglycerol kinase (n-C16:0) (DAGK160), EC 2.7.1.107
   1,2-Diacyl-sn-glycerol (dihexadecanoyl, n-C16:0) + ATP => ADP + H+ + 1,2-dihexadecanoyl-sn-glycerol 3-phosphate  (cytosol)
   Genes: WP_000002900.1 or SEEM010_RS40980

149. diacylglycerol kinase (n-C16:1) (DAGK161), EC 2.7.1.107
   1,2-Diacyl-sn-glycerol (dihexadec-9-enoyl, n-C16:1) + ATP => ADP + H+ + 1,2-dihexadec-9-enoyl-sn-glycerol 3-phosphate  (cytosol)
   Genes: SEEM010_RS40980 or WP_000002900.1

150. diacylglycerol kinase (n-C18:0) (DAGK180), EC 2.7.1.107
   1,2-Diacyl-sn-glycerol (dioctadecanoyl, n-C18:0) + ATP => ADP + H+ + 1,2-dioctadecanoyl-sn-glycerol 3-phosphate  (cytosol)
   Genes: SEEM010_RS40980 or WP_000002900.1

151. diacylglycerol kinase (n-C18:1) (DAGK181), EC 2.7.1.107
   1,2-Diacyl-sn-glycerol (dioctadec-11-enoyl, n-C18:1) + ATP => ADP + H+ + 1,2-dioctadec-11-enoyl-sn-glycerol 3-phosphate  (cytosol)
   Genes: SEEM010_RS40980 or WP_000002900.1

152. Ethanolamine-Phosphate Cytidylyltransferase (EPCTX), EC 2.7.7.14
   (2-Aminoethyl)phosphonate + CTP + H+ => CMP-2-aminoethylphosphonate + Diphosphate  (cytosol)
   Genes: SEEM010_RS37350

153. Glycerophosphodiester Phosphodiesterase (Glycerophosphocholine) (GPDDA1), EC 3.1.4.2, 3.1.4.46
   sn-Glycero-3-phosphocholine + H2O => Choline + Glycerol 3-phosphate + H+  (cytosol)
   Genes: (WP_000858947.1 or SEEM010_RS44250 or WP_000073548.1) or SEEM010_RS39820

154. Choline dehydrogenase (NADP) (CHOLDH)
   Choline + NADP+ <=> betaine aldehyde + H+ + NADPH  (cytosol)
   Genes: SEEM010_RS25015 or WP_000864934.1 or WP_000152564.1 or SEEM010_RS24115 or WP_000645184.1 or SEEM010_RS26125

155. Phosphatidylcholine:Sterol O-Acyltransferase (HMR_0634), EC 2.3.1.43
   cholesterol + Phosphatidylcholine => lysophosphatidylcholine + cholesterol ester  (cytosol)
   Genes: SEEM010_RS40655 or WP_000118934.1

156. Lysolecithin 2,3-acylmutase (LPCHOL23AM)
   2-Acyl-Sn-Glycero-3-Phosphocholine <=> lysophosphatidylcholine  (cytosol)
   Genes: WP_000071171.1 or SEEM010_RS29495

157. anteisoheptadecanoyl-Diacylglycerol kinase (IAHDGK), EC 2.7.1.107
   1,2-Dianteisoheptadecanoyl-sn-glycerol + ATP => ADP + H+ + 1,2-dianteisoheptadecanoyl-sn-glycerol 3-phosphate (14-methyl-hexadecanoyl, anteiso-C17)  (cytosol)
   Genes: SEEM010_RS40980 or WP_000002900.1

158. anteisopentadecanoyl-Diacylglycerol kinase (IAPDGK), EC 2.7.1.107
   1,2-Dianteisopentadecanoyl-sn-glycerol + ATP => ADP + H+ + 1,2-dianteisopentadecanoyl-sn-glycerol 3-phosphate (12-methyl-tetradecanoyl, anteiso-C15)  (cytosol)
   Genes: SEEM010_RS40980 or WP_000002900.1

159. isoheptadecanoyl-Diacylglycerol kinase (IHDGK), EC 2.7.1.107
   1,2-Diisoheptadecanoyl-sn-glycerol + ATP => ADP + H+ + 1,2-diisoheptadecanoyl-sn-glycerol 3-phosphate (15-methyl-hexadecanoyl, iso-C17)  (cytosol)
   Genes: WP_000002900.1 or SEEM010_RS40980

160. isohexadecanoyl-Diacylglycerol kinase (IHXDGK), EC 2.7.1.107
   1,2-Diisohexadecanoyl-sn-glycerol + ATP => ADP + H+ + 1,2-diisohexadecanoyl-sn-glycerol 3-phosphate (14-methyl-pentadecanoyl, iso-C16)  (cytosol)
   Genes: SEEM010_RS40980 or WP_000002900.1

161. isopentadecanoyl-Diacylglycerol kinase (IPDGK), EC 2.7.1.107
   1,2-Diisopentadecanoyl-sn-glycerol + ATP => ADP + H+ + 1,2-diisopentadecanoyl-sn-glycerol 3-phosphate (13-methyl-tetradecanoyl, iso-C15)  (cytosol)
   Genes: SEEM010_RS40980 or WP_000002900.1

162. isotetradecanoyl-Diacylglycerol kinase (ITDGK), EC 2.7.1.107
   1,2-Diisotetradecanoyl-sn-glycerol + ATP => ADP + H+ + 1,2-diisotetradecanoyl-sn-glycerol 3-phosphate (12-methyl-tridecanoyl, iso-C14)  (cytosol)
   Genes: SEEM010_RS40980 or WP_000002900.1

163. Lysophospholipase L1 (2-acylglycerophosphoethanolamine, n-C12:0) (LPLIPAL1E120), EC 3.1.1.5
   1-Acyl-sn-glycero-3-phosphoethanolamine (n-C12:0) + H2O => laurate + sn-Glycero-3-phosphoethanolamine + H+  (cytosol)
   Genes: WP_000487685.1 or SEEM010_RS37085

164. Glycerophosphodiester phosphodiesterase (Glycerophosphoethanolamine) (GPDDA2), EC 3.1.4.46
   sn-Glycero-3-phosphoethanolamine + H2O => Ethanolamine + Glycerol 3-phosphate + H+  (cytosol)
   Genes: (WP_000073548.1 or WP_000858947.1 or SEEM010_RS44250) or SEEM010_RS39820

165. Lysophospholipase L1 (2-acylglycerophosphoethanolamine, n-C14:0) (LPLIPAL1E140), EC 3.1.1.5
   1-Acyl-sn-glycero-3-phosphoethanolamine (n-C14:0) + H2O => sn-Glycero-3-phosphoethanolamine + H+ + tetradecanoate (n-C14:0)  (cytosol)
   Genes: SEEM010_RS37085 or WP_000487685.1

166. Lysophospholipase L1 (2-acylglycerophosphoethanolamine, n-C14:1) (LPLIPAL1E141), EC 3.1.1.5
   1-Acyl-sn-glycero-3-phosphoethanolamine (n-C14:1) + H2O => sn-Glycero-3-phosphoethanolamine + H+ + tetradecenoate (n-C14:1)  (cytosol)
   Genes: WP_000487685.1 or SEEM010_RS37085

167. Lysophospholipase L1 (2-acylglycerophosphoethanolamine, n-C16:0) (LPLIPAL1E160), EC 3.1.1.5
   1-Acyl-sn-glycero-3-phosphoethanolamine (n-C16:0) + H2O => sn-Glycero-3-phosphoethanolamine + H+ + Hexadecanoate (n-C16:0)  (cytosol)
   Genes: WP_000487685.1 or SEEM010_RS37085

168. Lysophospholipase L1 (2-acylglycerophosphoethanolamine, n-C16:1) (LPLIPAL1E161), EC 3.1.1.5
   1-Acyl-sn-glycero-3-phosphoethanolamine (n-C16:1) + H2O => sn-Glycero-3-phosphoethanolamine + H+ + Hexadecenoate (n-C16:1)  (cytosol)
   Genes: WP_000487685.1 or SEEM010_RS37085

169. Lysophospholipase L1 (2-acylglycerophosphoethanolamine, n-C18:0) (LPLIPAL1E180), EC 3.1.1.5
   1-Acyl-sn-glycero-3-phosphoethanolamine (n-C18:0) + H2O => sn-Glycero-3-phosphoethanolamine + H+ + octadecanoate (n-C18:0)  (cytosol)
   Genes: WP_000487685.1 or SEEM010_RS37085

170. Lysophospholipase L1 (2-acylglycerophosphoethanolamine, n-C18:1) (LPLIPAL1E181), EC 3.1.1.5
   1-Acyl-sn-glycero-3-phosphoethanolamine (n-C18:1) + H2O => sn-Glycero-3-phosphoethanolamine + H+ + octadecenoate (n-C18:1)  (cytosol)
   Genes: WP_000487685.1 or SEEM010_RS37085

171. Lysophospholipase L1 (2-acylglycerophosphoglycerol, n-C12:0) (LPLIPAL1G120), EC 3.1.1.5
   1-Acyl-sn-glycero-3-phosphoglycerol (n-C12:0) + H2O => laurate + Glycerophosphoglycerol + H+  (cytosol)
   Genes: WP_000487685.1 or SEEM010_RS37085

172. Glycerophosphodiester phosphodiesterase (Glycerophosphoglycerol) (GPDDA4), EC 3.1.4.46
   Glycerophosphoglycerol + H2O => Glycerol 3-phosphate + Glycerol + H+  (cytosol)
   Genes: (WP_000858947.1 or SEEM010_RS44250 or WP_000073548.1) or SEEM010_RS39820

173. Lysophospholipase L1 (2-acylglycerophosphoglycerol, n-C14:0) (LPLIPAL1G140), EC 3.1.1.5
   1-Acyl-sn-glycero-3-phosphoglycerol (n-C14:0) + H2O => Glycerophosphoglycerol + H+ + tetradecanoate (n-C14:0)  (cytosol)
   Genes: WP_000487685.1 or SEEM010_RS37085

174. Lysophospholipase L1 (2-acylglycerophosphoglycerol, n-C14:1) (LPLIPAL1G141), EC 3.1.1.5
   1-Acyl-sn-glycero-3-phosphoglycerol (n-C14:1) + H2O => Glycerophosphoglycerol + H+ + tetradecenoate (n-C14:1)  (cytosol)
   Genes: SEEM010_RS37085 or WP_000487685.1

175. Lysophospholipase L1 (2-acylglycerophosphoglycerol, n-C16:0) (LPLIPAL1G160), EC 3.1.1.5
   1-Acyl-sn-glycero-3-phosphoglycerol (n-C16:0) + H2O => Glycerophosphoglycerol + H+ + Hexadecanoate (n-C16:0)  (cytosol)
   Genes: SEEM010_RS37085 or WP_000487685.1

176. Lysophospholipase L1 (2-acylglycerophosphoglycerol, n-C16:1) (LPLIPAL1G161), EC 3.1.1.5
   1-Acyl-sn-glycero-3-phosphoglycerol (n-C16:1) + H2O => Glycerophosphoglycerol + H+ + Hexadecenoate (n-C16:1)  (cytosol)
   Genes: WP_000487685.1 or SEEM010_RS37085

177. Lysophospholipase L1 (2-acylglycerophosphoglycerol, n-C18:0) (LPLIPAL1G180), EC 3.1.1.5
   1-Acyl-sn-glycero-3-phosphoglycerol (n-C18:0) + H2O => Glycerophosphoglycerol + H+ + octadecanoate (n-C18:0)  (cytosol)
   Genes: SEEM010_RS37085 or WP_000487685.1

178. Lysophospholipase L1 (2-acylglycerophosphoglycerol, n-C18:1) (LPLIPAL1G181), EC 3.1.1.5
   1-Acyl-sn-glycero-3-phosphoglycerol (n-C18:1) + H2O => Glycerophosphoglycerol + H+ + octadecenoate (n-C18:1)  (cytosol)
   Genes: SEEM010_RS37085 or WP_000487685.1

179. Lysophospholipase L2 (2-acylglycerophosphotidate, n-C12:0) (LPLIPAL2A120), EC 3.1.1.5
   2-dodecanoyl-sn-glycerol 3-phosphate + H2O => laurate + Glycerol 3-phosphate + 2 H+  (cytosol)
   Genes: SEEM010_RS37085 or WP_000487685.1

180. Lysophospholipase L2 (2-acylglycerophosphotidate, n-C14:0) (LPLIPAL2A140), EC 3.1.1.5
   2-tetradecanoyl-sn-glycerol 3-phosphate + H2O => Glycerol 3-phosphate + 2 H+ + tetradecanoate (n-C14:0)  (cytosol)
   Genes: SEEM010_RS37085 or WP_000487685.1

181. Lysophospholipase L2 (2-acylglycerophosphotidate, n-C14:1) (LPLIPAL2A141), EC 3.1.1.5
   2-tetradec-7-enoyl-sn-glycerol 3-phosphate + H2O => Glycerol 3-phosphate + 2 H+ + tetradecenoate (n-C14:1)  (cytosol)
   Genes: SEEM010_RS37085 or WP_000487685.1

182. Lysophospholipase L2 (2-acylglycerophosphotidate, n-C16:0) (LPLIPAL2A160), EC 3.1.1.5
   2-hexadecanoyl-sn-glycerol 3-phosphate + H2O => Glycerol 3-phosphate + 2 H+ + Hexadecanoate (n-C16:0)  (cytosol)
   Genes: WP_000487685.1 or SEEM010_RS37085

183. Lysophospholipase L2 (2-acylglycerophosphotidate, n-C16:1) (LPLIPAL2A161), EC 3.1.1.5
   2-hexadec-9-enoyl-sn-glycerol 3-phosphate + H2O => Glycerol 3-phosphate + 2 H+ + Hexadecenoate (n-C16:1)  (cytosol)
   Genes: SEEM010_RS37085 or WP_000487685.1

184. Lysophospholipase L2 (2-acylglycerophosphotidate, n-C18:0) (LPLIPAL2A180), EC 3.1.1.5
   2-octadecanoyl-sn-glycerol 3-phosphate + H2O => Glycerol 3-phosphate + 2 H+ + octadecanoate (n-C18:0)  (cytosol)
   Genes: WP_000487685.1 or SEEM010_RS37085

185. Lysophospholipase L2 (2-acylglycerophosphotidate, n-C18:1) (LPLIPAL2A181), EC 3.1.1.5
   2-octadec-11-enoyl-sn-glycerol 3-phosphate + H2O => Glycerol 3-phosphate + 2 H+ + octadecenoate (n-C18:1)  (cytosol)
   Genes: SEEM010_RS37085 or WP_000487685.1

186. Lysophospholipase L2 (2-acylglycerophosphoethanolamine, n-C12:0) (LPLIPAL2E120), EC 3.1.1.5
   2-Acyl-sn-glycero-3-phosphoethanolamine (n-C12:0) + H2O => laurate + sn-Glycero-3-phosphoethanolamine + H+  (cytosol)
   Genes: SEEM010_RS37085 or WP_000487685.1

187. Lysophospholipase L2 (2-acylglycerophosphoethanolamine, n-C14:0) (LPLIPAL2E140), EC 3.1.1.5
   2-Acyl-sn-glycero-3-phosphoethanolamine (n-C14:0) + H2O => sn-Glycero-3-phosphoethanolamine + H+ + tetradecanoate (n-C14:0)  (cytosol)
   Genes: SEEM010_RS37085 or WP_000487685.1

188. Lysophospholipase L2 (2-acylglycerophosphoethanolamine, n-C14:1) (LPLIPAL2E141), EC 3.1.1.5
   2-Acyl-sn-glycero-3-phosphoethanolamine (n-C14:1) + H2O => sn-Glycero-3-phosphoethanolamine + H+ + tetradecenoate (n-C14:1)  (cytosol)
   Genes: SEEM010_RS37085 or WP_000487685.1

189. Lysophospholipase L2 (2-acylglycerophosphoethanolamine, n-C16:0) (LPLIPAL2E160), EC 3.1.1.5
   2-Acyl-sn-glycero-3-phosphoethanolamine (n-C16:0) + H2O => sn-Glycero-3-phosphoethanolamine + H+ + Hexadecanoate (n-C16:0)  (cytosol)
   Genes: WP_000487685.1 or SEEM010_RS37085

190. Lysophospholipase L2 (2-acylglycerophosphoethanolamine, n-C16:1) (LPLIPAL2E161), EC 3.1.1.5
   2-Acyl-sn-glycero-3-phosphoethanolamine (n-C16:1) + H2O => sn-Glycero-3-phosphoethanolamine + H+ + Hexadecenoate (n-C16:1)  (cytosol)
   Genes: WP_000487685.1 or SEEM010_RS37085

191. Lysophospholipase L2 (2-acylglycerophosphoethanolamine, n-C18:0) (LPLIPAL2E180), EC 3.1.1.5
   2-Acyl-sn-glycero-3-phosphoethanolamine (n-C18:0) + H2O => sn-Glycero-3-phosphoethanolamine + H+ + octadecanoate (n-C18:0)  (cytosol)
   Genes: SEEM010_RS37085 or WP_000487685.1

192. Lysophospholipase L2 (2-acylglycerophosphoethanolamine, n-C18:1) (LPLIPAL2E181), EC 3.1.1.5
   2-Acyl-sn-glycero-3-phosphoethanolamine (n-C18:1) + H2O => sn-Glycero-3-phosphoethanolamine + H+ + octadecenoate (n-C18:1)  (cytosol)
   Genes: SEEM010_RS37085 or WP_000487685.1

193. Lysophospholipase L2 (2-acylglycerophosphoglycerol, n-C12:0) (LPLIPAL2G120), EC 3.1.1.5
   2-Acyl-sn-glycero-3-phosphoglycerol (n-C12:0) + H2O => laurate + Glycerophosphoglycerol + H+  (cytosol)
   Genes: WP_000487685.1 or SEEM010_RS37085

194. Lysophospholipase L2 (2-acylglycerophosphoglycerol, n-C14:0) (LPLIPAL2G140), EC 3.1.1.5
   2-Acyl-sn-glycero-3-phosphoglycerol (n-C14:0) + H2O => Glycerophosphoglycerol + H+ + tetradecanoate (n-C14:0)  (cytosol)
   Genes: WP_000487685.1 or SEEM010_RS37085

195. Lysophospholipase L2 (2-acylglycerophosphoglycerol, n-C14:1) (LPLIPAL2G141), EC 3.1.1.5
   2-Acyl-sn-glycero-3-phosphoglycerol (n-C14:1) + H2O => Glycerophosphoglycerol + H+ + tetradecenoate (n-C14:1)  (cytosol)
   Genes: SEEM010_RS37085 or WP_000487685.1

196. Lysophospholipase L2 (2-acylglycerophosphoglycerol, n-C16:0) (LPLIPAL2G160), EC 3.1.1.5
   2-Acyl-sn-glycero-3-phosphoglycerol (n-C16:0) + H2O => Glycerophosphoglycerol + H+ + Hexadecanoate (n-C16:0)  (cytosol)
   Genes: SEEM010_RS37085 or WP_000487685.1

197. Lysophospholipase L2 (2-acylglycerophosphoglycerol, n-C16:1) (LPLIPAL2G161), EC 3.1.1.5
   2-Acyl-sn-glycero-3-phosphoglycerol (n-C16:1) + H2O => Glycerophosphoglycerol + H+ + Hexadecenoate (n-C16:1)  (cytosol)
   Genes: WP_000487685.1 or SEEM010_RS37085

198. Lysophospholipase L2 (2-acylglycerophosphoglycerol, n-C18:0) (LPLIPAL2G180), EC 3.1.1.5
   2-Acyl-sn-glycero-3-phosphoglycerol (n-C18:0) + H2O => Glycerophosphoglycerol + H+ + octadecanoate (n-C18:0)  (cytosol)
   Genes: SEEM010_RS37085 or WP_000487685.1

199. Lysophospholipase L2 (2-acylglycerophosphoglycerol, n-C18:1) (LPLIPAL2G181), EC 3.1.1.5
   2-Acyl-sn-glycero-3-phosphoglycerol (n-C18:1) + H2O => Glycerophosphoglycerol + H+ + octadecenoate (n-C18:1)  (cytosol)
   Genes: SEEM010_RS37085 or WP_000487685.1

200. Serine-phosphoethanolamine ethanolaminephosphohydrolase (SERPEAPH)
   H2O + Serine phosphoethanolamine <=> O-phosphonatoethanaminium(1-) + H+ + L-serine  (cytosol)
   Genes: SEEM010_RS30220

201. Phosphoethanolamine Cytidyltransferase (PETHCT), EC 2.7.7.14
   CTP + O-phosphonatoethanaminium(1-) + H+ => CDP-ethanolamine(1-) + Diphosphate  (cytosol)
   Genes: SEEM010_RS37350

202. Alkyl Acylglycerol Phosphoethanolamine Transferase (AGLPET)
   1-alkyl 2-acylglycerol + CDP-ethanolamine(1-) + H+ => 1-alkyl 2-acylglycerol 3-phosphoethanolamine + CMP + H2O  (cytosol)
   Genes: WP_000964138.1 or SEEM010_RS27265

203. S-Adenosyl-L-Methionine:Ethanolamine-Phosphate N-Methyltransferase (r0480), EC 2.1.1.103
   S-Adenosyl-L-methionine + O-phosphonatoethanaminium(1-) <=> N-methylethanolaminium phosphate(1-) + S-Adenosyl-L-homocysteine + H+  (cytosol)
   Genes: WP_000138958.1

204. CTP:N-methylethanolamine-phosphate cytidylyltransferase (MEAPCT)
   N-methylethanolaminium phosphate(1-) + CTP + H+ <=> CDP-N-methylethanolamine + Diphosphate  (cytosol)
   Genes: SEEM010_RS39620 or WP_000741653.1